Exchange and demand reactions in [Haemophilus] ducreyi 35000HP
Subsystem of KBase model GCF_000007945.1, a genome-scale metabolic model of [Haemophilus] ducreyi 35000HP. It holds 87 reactions.

Boundary reactions, extracellular space, leaves the system: Gly-Gln; L-Serine; Menaquinone 8; Gly-Cys; D-Mannitol; L-methionine R-oxide; Gly-Met; Spermidine; gly-asp-L; N-Acetyl-D-glucosamine; Gly-Phe; Ornithine; Glycerol-3-phosphate; Thiamin; D-Methionine; Phenylpropanoate; Sorbitol; Sucrose; Maltose; 2-Demethylmenaquinol 8; Ala-His; Uracil; Ursin; Cys-Gly; Menaquinol 8; L-Malate; L-Valine; Ala-Gln; L-alanylglycine; Ala-Leu; L-Methionine S-oxide; L-Glutamate; GLUM; L-Methionine; PAN; CO2; L-Arginine; Gly-Tyr; ala-L-asp-L; Gly-Leu; ala-L-glu-L; gly-glu-L; met-L-ala-L; ocdca; L-Tyrosine; Palmitate; L-Tryptophan; L-Leucine; 4-Hydroxy-benzylalcohol; gly-pro-L; Myristic acid; Glycerol; PPi; Putrescine; TRHL; L-Proline; Salicin; L-Isoleucine; Dulcose; D-Mannose; XAN; 2-Oxoglutarate; Nicotinamide ribonucleotide; Formate; ala-L-Thr-L; gly-asn-L; D-Fructose; 2-Demethylmenaquinone 8.

Boundary reactions, extracellular space, both ways: Ca2+; O2; H+; Sulfate; Cl-; Mn2+; fe3; K+; Co2+; Phosphate; Cu2+; Zn2+; Mg; D-Glucose; NH3; Na+; H2O.

Boundary reactions, cytosol, leaves the system: Biomass; S-Adenosyl-4-methylthio-2-oxobutanoate.